Cysteine Metabolism in an organism or community that the file does not name
Subsystem of bin5.mdl (vicru93/Community-scale-metabolic-modelling-in-AD), a genome-scale metabolic model of an organism or community that the file does not name. It holds 3 reactions and 4 genes.
The model file names no subsystems; reactions are grouped by the subsystem or pathway that their identifiers have in BiGG, VMH, KEGG or MetaCyc, so a group may be only a fragment of its pathway.

1. Sulfate adenyltransferase
   H2O + ATP + GTP + Sulfate => Phosphate + PPi + GDP + H+ + APS  (cytosol)
   Genes: bin5_SPAdes_re-assembly_contigs.fa_assembly.RAST.CDS.1546 and bin5_SPAdes_re-assembly_contigs.fa_assembly.RAST.CDS.1546_mRNA
   MetaNetX MNXR104241

2. O3-acetyl-L-serine:thiosulfate 2-amino-2-carboxyethyltransferase (reducing, L-cysteine-forming), EC 2.5.1.47, 2.5.1.49
   H2S2O3 + O-Acetyl-L-serine + trdrd => Acetate + H+ + Sulfite + L-Cysteine + trdox  (cytosol)
   Genes: bin5_SPAdes_re-assembly_contigs.fa_assembly.RAST.CDS.985_mRNA and bin5_SPAdes_re-assembly_contigs.fa_assembly.RAST.CDS.985
   KEGG R04859; MetaNetX MNXR95636

3. Adenosine 3',5'-bisphosphate 3'-phosphohydrolase, EC 3.1.3.7
   H2O + Adenosine 3-5-bisphosphate => Phosphate + AMP  (cytosol)
   Rhea 10041, 10043; KEGG R00188; MetaNetX MNXR96321